Valine, leucine, and isoleucine metabolism in Blautia nov ERR1022378
Subsystem of AGORA2 Blautia nov ERR1022378, a genome-scale metabolic model of Blautia nov ERR1022378, version 2.01. It holds 20 reactions and 13 genes.

1. (R)-2,3-Dihydroxy-3-methylpentanoate:NADP+ oxidoreductase (23DHMPO), EC 1.1.1.86
   (R)-2,3-Dihydroxy-3-methylpentanoate + NADP+ <=> (R)-3-Hydroxy-3-methyl-2-oxopentanoate + H+ + NADPH  (cytosol)
   Genes: ERR1022378.contigs.RAST.CDS.2762

2. (S)-2-Aceto-2-hydroxybutanoate isomerase (2AHBUTI), EC 1.1.1.86, 5.4.99.3
   (S)-2-Aceto-2-hydroxybutanoate <=> (R)-3-Hydroxy-3-methyl-2-oxopentanoate  (cytosol)
   Genes: ERR1022378.contigs.RAST.CDS.2762

3. dihydroxy-acid dehydratase (2,3-dihydroxy-3-methylbutanoate) (DHAD1), EC 4.2.1.9
   (R)-2,3-Dihydroxy-3-methylbutanoate => 3-methyl-2-oxobutanoate + H2O  (cytosol)
   Genes: ERR1022378.contigs.RAST.CDS.959

4. 3-methyl-2-oxobutanoate synthase (3MOBS), EC 2.3.3.13, 4.1.3.12
   3-Carboxy-3-hydroxy-4-methylpentanoate + CoA + H+ <=> 3-methyl-2-oxobutanoate + Acetyl-CoA + H2O  (cytosol)
   Genes: ERR1022378.contigs.RAST.CDS.2699 or ERR1022378.contigs.RAST.CDS.2771

5. Valine Transaminase (VALTA), EC 2.6.1.42, 2.6.1.6
   2-Oxoglutarate + L-valine <=> 3-methyl-2-oxobutanoate + L-glutamate  (cytosol)
   Genes: ERR1022378.contigs.RAST.CDS.2572

6. Isoleucine Transaminase (ILETA), EC 2.6.1.42
   2-Oxoglutarate + L-isoleucine <=> 3-methyl-2-oxopentanoate + L-glutamate  (cytosol)
   Genes: ERR1022378.contigs.RAST.CDS.2572

7. 2-oxoisovalerate dehydrogenase (acylating; 3-methyl-2-oxopentanoate) (OIVD3), EC 1.2.1.25
   3-methyl-2-oxopentanoate + CoA + NAD+ => 2-methylbutanoyl-CoA(4-) + CO2 + NADH  (cytosol)

8. Leucine Transaminase (LEUTA), EC 2.6.1.42, 2.6.1.6, 2.6.1.67
   2-Oxoglutarate + L-leucine <=> 4-methyl-2-oxopentanoate + L-glutamate  (cytosol)
   Genes: ERR1022378.contigs.RAST.CDS.2572

9. 2-oxoisovalerate dehydrogenase (acylating; 4-methyl-2-oxopentaoate) (OIVD1r), EC 1.2.1.25
   4-methyl-2-oxopentanoate + CoA + NAD+ <=> CO2 + Isovaleryl-CoA + NADH  (cytosol)

10. Dihydroxy-acid dehydratase (2,3-dihydroxy-3-methylpentanoate) (DHAD2), EC 4.2.1.9
   (R)-2,3-Dihydroxy-3-methylpentanoate => 3-methyl-2-oxopentanoate + H2O  (cytosol)
   Genes: ERR1022378.contigs.RAST.CDS.959

11. 3-isopropylmalate dehydrogenase (EC 1.1.1.85) (IPMDr)
   3-Carboxy-2-hydroxy-4-methylpentanoate + NAD+ <=> 3-Carboxy-4-methyl-2-oxopentanoate + H+ + NADH  (cytosol)
   Genes: ERR1022378.contigs.RAST.CDS.958

12. 3-isopropylmalate dehydratase (IPPMIa), EC 4.2.1.33
   3-Carboxy-2-hydroxy-4-methylpentanoate <=> 2-Isopropylmaleate + H2O  (cytosol)
   Genes: ERR1022378.contigs.RAST.CDS.2765 or ERR1022378.contigs.RAST.CDS.2764 or (ERR1022378.contigs.RAST.CDS.2765 and ERR1022378.contigs.RAST.CDS.2764)

13. 2-isopropylmalate hydratase (IPPMIb), EC 4.2.1.33
   2-Isopropylmaleate + H2O <=> 3-Carboxy-3-hydroxy-4-methylpentanoate  (cytosol)
   Genes: ERR1022378.contigs.RAST.CDS.2765 or ERR1022378.contigs.RAST.CDS.2764 or (ERR1022378.contigs.RAST.CDS.2764 and ERR1022378.contigs.RAST.CDS.2765)

14. ketol-acid reductoisomerase (2,3-dihydroxy-3-methylbutanoate) (KARA1), EC 1.1.1.86
   (R)-2,3-Dihydroxy-3-methylbutanoate + NADP+ <=> (S)-2-Acetolactate + H+ + NADPH  (cytosol)
   Genes: ERR1022378.contigs.RAST.CDS.2762

15. 2-Acetolactate pyruvate-lyase (carboxylating) (ACLS_b), EC 2.2.1.6
   (S)-2-Acetolactate + Thiamine diphosphate <=> Hydroxy ethyl Thiamin diphosphate + Pyruvate  (cytosol)
   Genes: (ERR1022378.contigs.RAST.CDS.2761 or ERR1022378.contigs.RAST.CDS.807) and (ERR1022378.contigs.RAST.CDS.960 or ERR1022378.contigs.RAST.CDS.806)

16. (S)-2-Aceto-2-hydroxybutanoate pyruvate-lyase (carboxylating) (ACHBPL), EC 2.2.1.6
   2-Oxobutanoate + Hydroxy ethyl Thiamin diphosphate <=> (S)-2-Aceto-2-hydroxybutanoate + Thiamine diphosphate  (cytosol)
   Genes: (ERR1022378.contigs.RAST.CDS.806 or ERR1022378.contigs.RAST.CDS.960) and (ERR1022378.contigs.RAST.CDS.807 or ERR1022378.contigs.RAST.CDS.2761)

17. pyruvatethiamin diphosphate acetaldehydetransferase (ACLS_a), EC 2.2.1.6
   H+ + Pyruvate + Thiamine diphosphate => CO2 + Hydroxy ethyl Thiamin diphosphate  (cytosol)
   Genes: (ERR1022378.contigs.RAST.CDS.960 or ERR1022378.contigs.RAST.CDS.806) and (ERR1022378.contigs.RAST.CDS.2761 or ERR1022378.contigs.RAST.CDS.807)

18. (S)-2-Acetolactate isomerase (ALACI), EC 5.4.99.3, 1.1.1.86
   (S)-2-Acetolactate <=> 2-Oxo-3-hydroxyisovalerate  (cytosol)
   Genes: ERR1022378.contigs.RAST.CDS.2762

19. ketol-acid reductoisomerase (2,3-dihydroxy-3-methylbutanoate) (KARA3), EC 1.1.1.86
   (R)-2,3-Dihydroxy-3-methylbutanoate + NADP+ <=> 2-Oxo-3-hydroxyisovalerate + H+ + NADPH  (cytosol)
   Genes: ERR1022378.contigs.RAST.CDS.2762

20. methylmalonate-semialdehyde dehydrogenase (propanol) (MMSAD2), EC 1.2.1.27
   CoA + NAD+ + Propanal => H+ + NADH + Propanoyl-CoA  (cytosol)
   Genes: ERR1022378.contigs.RAST.CDS.3358